Beta oxidation of phytanic acid (peroxisomal) in Homo sapiens
Subsystem of blankName (saracardoso/Metabolic_Models), a genome-scale metabolic model of Homo sapiens. It holds 21 reactions and 24 genes.

1. MAR03480, EC 6.2.1.24
   AMP + phytanoyl-CoA + PPi -> ATP + CoA + phytanic acid  (cytosol)
   Genes: SLC27A2
   Evidence: PMID 11356164, 11356164 Closed in the default model.

2. MAR03482, EC 6.2.1.24
   AMP + phytanoyl-CoA + PPi <-> ATP + CoA + phytanic acid  (peroxisome)
   Genes: SLC27A2
   Evidence: PMID 11356164, 11356164, 10198260

3. MAR03484, EC 1.14.11.18
   AKG + O2 + phytanoyl-CoA -> 2-hydroxyphytanoyl-CoA + CO2 + succinate  (peroxisome)
   Genes: PHYH
   Evidence: PMID 8954107, 8954107, 16186124, 11555634

4. MAR03486, EC 4.1.-.-
   2-hydroxyphytanoyl-CoA -> 2(S)-pristanal + formyl-CoA  (peroxisome)
   Genes: HACL1 or KRTAP11-1
   Evidence: PMID 10468558, 10468558, 9166898

5. MAR03488, EC 1.14.11.18
   2(S)-pristanal + H2O + NAD+ -> (2R,6S,10S)-pristanate + 2 H+ + NADH  (peroxisome)
   Genes: PHYH
   Evidence: PMID 9662422, 9662422, 11356164, 11356164 Closed in the default model.

6. MAR03489, EC 6.2.1.3
   (2R,6S,10S)-pristanate + ATP + CoA -> (2S)-pristanoyl-CoA + AMP + PPi  (peroxisome)
   Genes: ACSL4 or ACSBG1 or ACOT2 or ACSL3 or ACSBG2 or SLC27A2 or ACSL1 or ACSL6 or ACOT4 or ACSL5 or MEIKIN
   Evidence: PMID 11356164, 11356164 Closed in the default model.

7. MAR03498, EC 1.3.3.6
   (2S)-pristanoyl-CoA + O2 -> H2O2 + trans-2,3-dehydropristanoyl-CoA  (peroxisome)
   Genes: ACOX3 or ACOX1
   Evidence: PMID 11356164, 9271077, 11356164, 8387517, 8943006, 15599942

8. MAR03501, EC 4.2.1.17
   H2O + trans-2,3-dehydropristanoyl-CoA -> 3-hydroxypristanoyl-CoA  (peroxisome)
   Genes: HADHA and EHHADH and ECI1 and ECI2
   Evidence: PMID 11060359, 16385454, 8902629, 9089413

9. MAR03503, EC 1.1.1.35, 1.1.1.211
   3-hydroxypristanoyl-CoA + NAD+ -> 3-ketopristanoyl-CoA + H+ + NADH  (peroxisome)
   Genes: ACAA1 and EHHADH and HSD17B4
   Evidence: PMID 11060359, 16385454, 8902629, 9089413

10. MAR03505, EC 2.3.1.154
   3-ketopristanoyl-CoA + CoA -> 4,8,12-trimethyltridecanoyl-CoA + propanoyl-CoA  (peroxisome)
   Genes: ACAA1 and MYO5B
   Evidence: PMID 10706581, 16685654

11. MAR03506, EC 1.3.3.6
   4,8,12-trimethyltridecanoyl-CoA + O2 -> (4R,8R,12R)-trimethyl-(2E)-tridecenoyl-CoA + H2O2  (peroxisome)
   Genes: ACOX3 or ACOX1
   Evidence: PMID 11356164, 9271077, 11356164, 9271077, 9469587

12. MAR03508, EC 4.2.1.17
   (4R,8R,12R)-trimethyl-(2E)-tridecenoyl-CoA + H2O -> 3(R)-hydroxy-(4R,8R,12R)-trimethyl-tridecanoyl-CoA  (peroxisome)
   Genes: HADHA and EHHADH and ECI1 and ECI2
   Evidence: PMID 11060359, 11060359

13. MAR03509, EC 1.1.1.35, 1.1.1.211
   3(R)-hydroxy-(4R,8R,12R)-trimethyl-tridecanoyl-CoA + NAD+ -> 3-oxo-(4R,8R,12R)-trimethyl-tridecanoyl-CoA + H+ + NADH  (peroxisome)
   Genes: ACAA1 and EHHADH and HSD17B4
   Evidence: PMID 11060359, 11060359

14. MAR03510, EC 2.3.1.16
   3-oxo-(4R,8R,12R)-trimethyl-tridecanoyl-CoA + CoA -> (2R,6R,10R)-trimethyl-hendecanoyl-CoA + acetyl-CoA  (peroxisome)
   Genes: ACAA1 and MYO5B
   Evidence: PMID 11060359, 11060359

15. MAR03511, EC 5.1.99.4
   (2R,6R,10R)-trimethyl-hendecanoyl-CoA -> (2S,6R,10R)-trimethyl-hendecanoyl-CoA  (peroxisome)
   Genes: AMACR
   Evidence: PMID 11060359, 11060359

16. MAR03512, EC 1.3.3.6
   (2S,6R,10R)-trimethyl-hendecanoyl-CoA + O2 -> (2S,6R,10R)-trimethyl-(2E)-hendecenoyl-CoA + H2O2  (peroxisome)
   Genes: ACOX3 or ACOX1
   Evidence: PMID 11356164, 9271077, 11356164, 9271077

17. MAR03513, EC 4.2.1.17
   (2S,6R,10R)-trimethyl-(2E)-hendecenoyl-CoA + H2O -> 3(R)-hydroxy-(2S,6R,10)-trimethyl-hendecanoyl-CoA  (peroxisome)
   Genes: HADHA and EHHADH and ECI1 and ECI2
   Evidence: PMID 11060359, 11060359

18. MAR03514, EC 1.1.1.35, 1.1.1.211
   3(R)-hydroxy-(2S,6R,10)-trimethyl-hendecanoyl-CoA + NAD+ -> 3-oxo-(2S,6R,10R)-trimethyl-hendecanoyl-CoA + H+ + NADH  (peroxisome)
   Genes: ACAA1 and EHHADH and HSD17B4
   Evidence: PMID 11060359, 11060359

19. MAR03515, EC 2.3.1.154
   3-oxo-(2S,6R,10R)-trimethyl-hendecanoyl-CoA + CoA -> 4(R),8-dimethyl-nonanoyl-CoA + propanoyl-CoA  (peroxisome)
   Genes: ACAA1 and MYO5B
   Evidence: PMID 11060359, 11060359

20. MAR03491, EC 5.1.99.4
   (2R)-pristanoyl-CoA -> (2S)-pristanoyl-CoA  (peroxisome)
   Genes: AMACR
   Evidence: PMID 11060344, 11060359, 7649182 Closed in the default model.

21. MAR03493, EC 6.2.1.-
   (2R)-pristanoyl-CoA + AMP + PPi -> ATP + CoA + pristanic acid  (peroxisome)
   Genes: SLC27A2
   Evidence: PMID 11356164, 11356164, 10198260 Closed in the default model.

Genes: SLC27A2, PHYH, HACL1, KRTAP11-1, ACSL4, ACSBG1, ACOT2, ACSL3, ACSBG2, ACSL1, ACSL6, ACOT4, ACSL5, MEIKIN, AMACR, ACOX3, ACOX1, HADHA, EHHADH, ECI1, ECI2, ACAA1, HSD17B4, MYO5B